One subsystem of SRR9205751.asm1 (Gibbons-Lab/2021_microbiome_course_data), a genome-scale metabolic model of an organism or community that the file does not name: 6 reactions and 4 genes.
The model file names no subsystems; reactions are grouped by the subsystem or pathway that their identifiers have in BiGG, VMH, KEGG or MetaCyc, so a group may be only a fragment of its pathway.

reaction | equation | compartment | EC | gene rule | PMID
DACL | 4-aminobenzoate-glutamate + H2O + H+ <=> 4-Aminobenzoate + D-Glutamate | cytosol | - | - | -
Dihydropteroate synthase | 2 Amino 4 hydroxy 6 hydroxymethyl 7 8 dihydropteridine + 4-Aminobenzoate => Dihydropteroate + H2O | cytosol | - | k141_38_156 | -
Dihydrofolate:NAD+ oxidoreductase | Folate + H+ + NADH => 7,8-Dihydrofolate + NAD+ | cytosol | 1.5.1.3 | k141_35_105 | -
Dihydroneopterin aldolase | Dihydroneopterin => 2 Amino 4 hydroxy 6 hydroxymethyl 7 8 dihydropteridine + Glycolaldehyde | cytosol | - | k141_90_227 or k141_93_176 | -
5,6,7,8-Tetrahydrofolate:NAD+ oxidoreductase | Folate + 2 H+ + 2 NADH => 2 NAD+ + 5,6,7,8-Tetrahydrofolate | cytosol | 1.5.1.3 | k141_35_105 | -
5,6,7,8-Tetrahydrofolate:NADP+ oxidoreductase | Folate + 2 H+ + 2 NADPH => 2 NADP+ + 5,6,7,8-Tetrahydrofolate | cytosol | 1.5.1.3 | k141_35_105 | -

Genes: k141_35_105, k141_90_227, k141_93_176, k141_38_156

Subsystem: Folate biosynthesis